One subsystem of Model Exported from COBRA Toolbox (hongzhonglu/yeast_GEM_multi_omics_analysis), a genome-scale metabolic model of Saccharomyces cerevisiae S288C: 18 reactions and 24 genes.

1. citrate to cis-aconitate(3-), cytoplasmic
   citrate <=> cis-aconitate + H2O  (cytoplasm)
   Genes: ACO1

2. cis-aconitate(3-) to isocitrate
   cis-aconitate + H2O <=> isocitrate  (cytoplasm)
   Genes: ACO1

3. isocitrate dehydrogenase (NADP)
   isocitrate + NADP(+) <=> 2-oxoglutarate + carbon dioxide + NADPH  (cytoplasm)
   Genes: IDP2

4. fumarase, cytoplasmic
   fumarate + H2O <=> (S)-malate  (cytoplasm)
   Genes: FUM1

5. malate dehydrogenase, cytoplasmic
   (S)-malate + NAD <=> H+ + NADH + oxaloacetate  (cytoplasm)
   Genes: MDH2

6. malate dehydrogenase, peroxisomal
   (S)-malate + NAD <=> H+ + NADH + oxaloacetate  (cytoplasm)
   Genes: MDH3

7. cis-aconitate(3-) to isocitrate
   cis-aconitate + H2O <=> isocitrate  (cytoplasm)
   Genes: ACO1

8. isocitrate dehydrogenase (NAD+)
   isocitrate + NAD => 2-oxoglutarate + carbon dioxide + NADH  (cytoplasm)
   Genes: IDH1 and IDH2

9. oxoglutarate dehydrogenase (lipoamide)
   2-oxoglutarate + H+ + lipoamide => carbon dioxide + S(8)-succinyldihydrolipoamide  (cytoplasm)
   Genes: (KGD2 and LPD1 and KGD1 and KGD4) or (KGD2 and LPD1 and KGD1)

10. oxoglutarate dehydrogenase (dihydrolipoamide S-succinyltransferase)
   coenzyme A + S(8)-succinyldihydrolipoamide => dihydrolipoamide + succinyl-CoA  (cytoplasm)
   Genes: (KGD2 and LPD1 and KGD1 and KGD4) or (KGD2 and LPD1 and KGD1)

11. succinate-CoA ligase (ADP-forming)
   ADP + phosphate + succinyl-CoA => ATP + coenzyme A + succinate  (cytoplasm)
   Genes: LSC2 and LSC1

12. fumarate reductase
   FADH2 + fumarate <=> FAD + H+ + succinate  (cytoplasm)
   Genes: FRD1
   Note: model.S(606,350) curated (PR #222)

13. succinate dehydrogenase (ubiquinone-6)
   succinate + ubiquinone-6 <=> fumarate + ubiquinol-6  (cytoplasm)
   Genes: (SDH4 and SDH9 and SDH3 and SDH2) or (SDH4 and SDH3 and SDH1 and SDH2) or (SHH4 and SDH9 and SDH3 and SDH2)

14. fumarase
   fumarate + H2O <=> (S)-malate  (cytoplasm)
   Genes: FUM1

15. malate dehydrogenase
   (S)-malate + NAD <=> H+ + NADH + oxaloacetate  (cytoplasm)
   Genes: MDH1

16. citrate synthase
   acetyl-CoA + H2O + oxaloacetate => citrate + coenzyme A + H+  (cytoplasm)
   Genes: CIT1 or CIT3

17. citrate to cis-aconitate(3-)
   citrate <=> cis-aconitate + H2O  (cytoplasm)
   Genes: ACO1

18. isocitrate dehydrogenase
   isocitrate + NADP(+) => 2-oxoglutarate + carbon dioxide + NADPH  (cytoplasm)
   Genes: IDP1

Subsystem: Citrate cycle (TCA cycle)